One subsystem of filtered-Reactions.tbl (DriesClose/Validation-PaRMMoSaHN), a genome-scale metabolic model of an organism or community that the file does not name: 4 reactions and 1 gene.

reaction | equation | compartment | EC | gene rule | PMID
D-glucose-6-phosphate aldose-ketose-isomerase | D-glucose-6-phosphate <=> D-fructose-6-phosphate | cytosol | 5.3.1.9 | EABAIN_11900 | -
beta-D-Glucose 6-phosphate ketol-isomerase | beta-D-Glucose 6-phosphate <=> D-fructose-6-phosphate | cytosol | 5.3.1.9 | EABAIN_11900 | -
alpha-D-Glucose 6-phosphate ketol-isomerase | D-glucose-6-phosphate <=> beta-D-Glucose 6-phosphate | cytosol | 5.3.1.9 | EABAIN_11900 | -
alpha-D-Glucose 6-phosphate ketol-isomerase | 6-O-phosphonato-alpha-D-glucopyranose <=> 6-O-phosphonato-beta-D-fructofuranose | cytosol | 5.3.1.9 | EABAIN_11900 | -

Subsystem: sucrose biosynthesis III